AGORA2 Lactobacillus rhamnosus LRHMDP3: Glutathione metabolism
Organism: Lactobacillus rhamnosus LRHMDP3
8 reactions and 11 genes.
Reactions are grouped by the subsystem they have in other AGORA2 strains.

1. Alanyl Aminopeptidase (Cys-Gly), EC 3.4.11.1, 3.4.11.2, 3.4.11.23, 3.4.13.-, 3.4.13.18
   L-cysteinylglycine + Water → L-cysteine + Glycine  (cytoplasm)
   Genes: LRHMDP3_RS03740 or LRHMDP3_RS12675 or LRHMDP3_RS02875 or WP_005714827.1 or WP_005717610.1 or WP_005717610.1 or EL173_RS10195 [WP_005712840.1]

2. Gamma-Glutamylcysteine Synthetase, EC 6.3.2.2
   ATP + L-cysteine + L-glutamate → ADP + gamma-L-Glutamyl-L-cysteine + proton + hydrogenphosphate  (cytoplasm)
   Genes: LRHMDP3_RS10875 or WP_005716244.1

3. Glutathione Synthetase, EC 6.3.2.3
   ATP + gamma-L-Glutamyl-L-cysteine + Glycine → ADP + Reduced glutathione + proton + hydrogenphosphate  (cytoplasm)

4. Glutathione: 15-HPETE oxidoreductase
   15(S)-HPETE(1-) + 2 Reduced glutathione ⇌ Oxidized glutathione + Water + (15S)-15-Hydroxy-5,8,11-cis-13-trans-eicosatetraenoate  (cytoplasm)
   Genes: EL173_RS04670 [WP_005688627.1]

5. glutathione disulfide reductase, EC 1.8.1.7
   2 Reduced glutathione + Nicotinamide adenine dinucleotide phosphate ⇌ Oxidized glutathione + proton + Nicotinamide adenine dinucleotide phosphate - reduced  (cytoplasm)
   Genes: WP_005716743.1

6. Glutathione Peroxidase, EC 1.11.1.9
   2 Reduced glutathione + Hydrogen peroxide → Oxidized glutathione + 2 Water  (cytoplasm)
   Genes: EL173_RS04670 [WP_005688627.1] or EL173_RS04670 [WP_005688627.1]

7. Gamma-glutamyltransferase, EC 2.3.2.2
   L-cysteinylglycine + L-glutamate → Reduced glutathione + Water  (cytoplasm)

8. trypanothione:hydroperoxide oxidoreductase
   N1,N8-Bis(glutathionyl)spermidine + Hydroperoxide ⇌ Water + ROH + Trypanothione disulfide  (cytoplasm)
   Genes: ahpC [WP_005686694.1]